# Biosynthesis of cofactors - Brevibacillus aydinogluensis (part 2 of 2)
KEGG pathway bayd01240
Organism: Brevibacillus aydinogluensis (Prokaryotes > Bacteria > Bacilli > Brevibacillus)
Derived from the reference map by orthology, which does not show that the pathway is active here.
Only part of this genome's gene assignments is listed here.

Riboflavin biosynthesis, plants and bacteria, GTP => riboflavin/FMN/FAD (module M00125, partly present)
7. 6,7-Dimethyl-8-(D-ribityl)lumazine => Riboflavin. 2 6,7-Dimethyl-8-(D-ribityl)lumazine <=> Riboflavin + 5-Amino-6-(1-D-ribitylamino)uracil (R00066, EC 2.5.1.9). Catalysed by riboflavin synthase: BSPP4475_03695.
8. Riboflavin => FMN. ATP + Riboflavin <=> ADP + FMN (R00549, EC 2.7.1.26). Catalysed by riboflavin kinase / FMN adenylyltransferase: BSPP4475_09155.
9. FMN => FAD. ATP + FMN <=> Diphosphate + FAD (R00161, EC 2.7.7.2). Catalysed by riboflavin kinase / FMN adenylyltransferase: BSPP4475_09155.

Thiamine biosynthesis, prokaryotes, AIR (+ DXP/glycine) => TMP/TPP (module M00895, partly present)
1. Sulfur-carrier protein => Adenylyl-[sulfur-carrier protein]. Reaction R07459.
2. Adenylyl-[sulfur-carrier protein] => Thiocarboxy-[sulfur-carrier protein]. [Enzyme]-S-sulfanylcysteine + Adenylyl-[sulfur-carrier protein] + Reduced acceptor <=> AMP + Thiocarboxy-[sulfur-carrier protein] + [Enzyme]-cysteine + Acceptor (R07461, EC 2.8.1.4). Catalysed by tRNA uracil 4-sulfurtransferase: BSPP4475_05375.
3. New starting compound: Glycine => Iminoglycine. Glycine + Oxygen <=> Iminoglycine + Hydrogen peroxide (R07463, EC 1.4.3.19). Catalysed by glycine oxidase: thiO (BSPP4475_08565), thiO (BSPP4475_17365).
4. 1-Deoxy-D-xylulose 5-phosphate + Iminoglycine + Thiocarboxy-[sulfur-carrier protein] => 2-[(2R,5Z)-2-Carboxy-4-methylthiazol-5(2H)-ylidene]ethyl phosphate. 1-Deoxy-D-xylulose 5-phosphate + Iminoglycine + Thiocarboxy-[sulfur-carrier protein] <=> 2-[(2R,5Z)-2-Carboxy-4-methylthiazol-5(2H)-ylidene]ethyl phosphate + Sulfur-carrier protein + 2 H2O (R10247, EC 2.8.1.10). Catalysed by thiazole synthase: thiG (BSPP4475_10050).
5. 2-[(2R,5Z)-2-Carboxy-4-methylthiazol-5(2H)-ylidene]ethyl phosphate <=> 2-(2-Carboxy-4-methylthiazol-5-yl)ethyl phosphate (R09977, EC 5.3.99.10). Catalysed by thiazole tautomerase (transcriptional regulator TenI): BSPP4475_09875.
6. New starting compound: Aminoimidazole ribotide => 4-Amino-2-methyl-5-(phosphooxymethyl)pyrimidine. Aminoimidazole ribotide + S-Adenosyl-L-methionine <=> 4-Amino-2-methyl-5-(phosphooxymethyl)pyrimidine + 5'-Deoxyadenosine + L-Methionine + Formate + CO (R03472, EC 4.1.99.17). Catalysed by phosphomethylpyrimidine synthase: thiC (BSPP4475_07515).
7. 4-Amino-2-methyl-5-(phosphooxymethyl)pyrimidine => 4-Amino-5-hydroxymethyl-2-methylpyrimidine diphosphate. ATP + 4-Amino-2-methyl-5-(phosphooxymethyl)pyrimidine <=> ADP + 4-Amino-5-hydroxymethyl-2-methylpyrimidine diphosphate (R04509, EC 2.7.4.7). Catalysed by hydroxymethylpyrimidine/phosphomethylpyrimidine kinase: BSPP4475_12645.
8. 4-Amino-5-hydroxymethyl-2-methylpyrimidine diphosphate + 2-(2-Carboxy-4-methylthiazol-5-yl)ethyl phosphate => Thiamin monophosphate. 4-Amino-5-hydroxymethyl-2-methylpyrimidine diphosphate + 2-(2-Carboxy-4-methylthiazol-5-yl)ethyl phosphate <=> Thiamin monophosphate + Diphosphate + CO2 (R10712, EC 2.5.1.3). Catalysed by thiamine-phosphate pyrophosphorylase: BSPP4475_09880.
9. Thiamin monophosphate => Thiamin diphosphate. ATP + Thiamin monophosphate <=> ADP + Thiamin diphosphate (R00617, EC 2.7.4.16). Catalysed by thiamine-monophosphate kinase: thiL (BSPP4475_18545).

Tetrahydrofolate biosynthesis, mediated by ribA and trpF, GTP => THF (module M00840, partly present)
1. GTP => 2,5-Diamino-6-(5-phospho-D-ribosylamino)pyrimidin-4(3H)-one. Reaction R00425 (BSPP4475_03700), as in step 1 of module M00125.
2. 2,5-Diamino-6-(5-phospho-D-ribosylamino)pyrimidin-4(3H)-one => Dihydroneopterin phosphate. Reaction R11072.
3. Dihydroneopterin phosphate => 7,8-Dihydroneopterin. Reaction R04621.
4. 7,8-Dihydroneopterin => 6-(Hydroxymethyl)-7,8-dihydropterin. 7,8-Dihydroneopterin <=> Glycolaldehyde + 6-(Hydroxymethyl)-7,8-dihydropterin (R03504, EC 4.1.2.25). Catalysed by 7,8-dihydroneopterin aldolase/epimerase/oxygenase: folB (BSPP4475_19875).
5. 6-(Hydroxymethyl)-7,8-dihydropterin => 6-Hydroxymethyl-7,8-dihydropterin diphosphate. ATP + 6-(Hydroxymethyl)-7,8-dihydropterin <=> AMP + 6-Hydroxymethyl-7,8-dihydropterin diphosphate (R03503, EC 2.7.6.3). Catalysed by 2-amino-4-hydroxy-6-hydroxymethyldihydropteridine diphosphokinase: folK (BSPP4475_19870).
6. From the product of step 4: 6-(Hydroxymethyl)-7,8-dihydropterin => Dihydropteroate. 6-(Hydroxymethyl)-7,8-dihydropterin + 4-Aminobenzoate <=> Dihydropteroate + H2O (R03066, EC 2.5.1.15). Catalysed by dihydropteroate synthase: folP (BSPP4475_19880).
7. From the product of step 5: 6-Hydroxymethyl-7,8-dihydropterin diphosphate => Dihydropteroate. 6-Hydroxymethyl-7,8-dihydropterin diphosphate + 4-Aminobenzoate <=> Diphosphate + Dihydropteroate (R03067, EC 2.5.1.15). Catalysed by dihydropteroate synthase: folP.
8. Dihydropteroate => Dihydrofolate. ATP + Dihydropteroate + L-Glutamate <=> ADP + Orthophosphate + Dihydrofolate (R02237, EC 6.3.2.12, 6.3.2.17). Catalysed by dihydrofolate synthase / folylpolyglutamate synthase: BSPP4475_14000.
9. Dihydrofolate <=> Tetrahydrofolate. Tetrahydrofolate + NAD+ <=> Dihydrofolate + NADH + H+ (R00936, EC 1.5.1.3). Catalysed by dihydrofolate reductase: BSPP4475_04580. Alternatively: Tetrahydrofolate + NADP+ <=> Dihydrofolate + NADPH + H+ (R00939, EC 1.5.1.3). Catalysed by dihydrofolate reductase: BSPP4475_04580.

Cobalamin biosynthesis, aerobic, uroporphyrinogen III => precorrin 2 => cobyrinate a,c-diamide (module M00925, partly present)
1. Uroporphyrinogen III => Precorrin 2. Reaction R03194 (BSPP4475_15660, BSPP4475_04925, BSPP4475_14100), as in step 1 of module M00924.
2. Precorrin 2 => Precorrin 3A. S-Adenosyl-L-methionine + Precorrin 2 <=> S-Adenosyl-L-homocysteine + Precorrin 3A + H+ (R03948, EC 2.1.1.130). Catalysed by precorrin-2/cobalt-factor-2 C20-methyltransferase: cobI.
3. Precorrin 3A => Precorrin 3B. Reaction R05217.
4. Precorrin 3B => Precorrin 4. Reaction R05180.
5. Precorrin 4 => Precorrin 5. S-Adenosyl-L-methionine + Precorrin 4 <=> S-Adenosyl-L-homocysteine + Precorrin 5 (R05181, EC 2.1.1.133). Catalysed by precorrin-4/cobalt-precorrin-4 C11-methyltransferase: cobM.
6. Precorrin 5 => Precorrin 6X. Reaction R05219.
7. Precorrin 6X => Precorrin 6Y. Precorrin 6Y + NADP+ <=> Precorrin 6X + NADPH + H+ (R05150, EC 1.3.1.54). Catalysed by precorrin-6A/cobalt-precorrin-6A reductase: cobK.
8. Precorrin 6Y => Precorrin 8X. 2 S-Adenosyl-L-methionine + Precorrin 6Y <=> 2 S-Adenosyl-L-homocysteine + Precorrin 8X + CO2 (R05149, EC 2.1.1.132). Catalysed by precorrin-6B C5,15-methyltransferase / cobalt-precorrin-6B C5,C15-methyltransferase: cbiE.
9. Precorrin 8X <=> Hydrogenobyrinate (R05177, EC 5.4.99.61). Catalysed by precorrin-8X/cobalt-precorrin-8 methylmutase: cobH.
10. Hydrogenobyrinate => Hydrogenobyrinate a,c diamide. Hydrogenobyrinate + 2 L-Glutamine + 2 ATP + 2 H2O <=> Hydrogenobyrinate a,c diamide + 2 Orthophosphate + 2 L-Glutamate + 2 ADP (R05224, EC 6.3.5.9). Catalysed by cobyrinic acid a,c-diamide synthase: BSPP4475_15675.
11. Hydrogenobyrinate a,c diamide => Cob(II)yrinate a,c diamide. Reaction R05227.

De novo pyrimidine biosynthesis, glutamine (+ PRPP) => UMP (module M00051, partly present)
1. L-Glutamine => Carbamoyl phosphate. 2 ATP + L-Glutamine + HCO3- + H2O <=> 2 ADP + Orthophosphate + L-Glutamate + Carbamoyl phosphate (R00575, EC 6.3.5.5). Catalysed by carbamoyl-phosphate synthase large subunit: BSPP4475_02235, carB (BSPP4475_06880); carbamoyl-phosphate synthase small subunit: BSPP4475_02230, BSPP4475_06875.
2. Carbamoyl phosphate => N-Carbamoyl-L-aspartate. Carbamoyl phosphate + L-Aspartate <=> Orthophosphate + N-Carbamoyl-L-aspartate (R01397, EC 2.1.3.2). Catalysed by aspartate carbamoyltransferase catalytic subunit: BSPP4475_06865.
3. N-Carbamoyl-L-aspartate => (S)-Dihydroorotate. (S)-Dihydroorotate + H2O <=> N-Carbamoyl-L-aspartate (R01993, EC 3.5.2.3). Catalysed by dihydroorotase: BSPP4475_06870, BSPP4475_14425.
4. (S)-Dihydroorotate => Orotate. (S)-Dihydroorotate + Quinone <=> Orotate + Hydroquinone (R01868, EC 1.3.5.2). Catalysed by dihydroorotate dehydrogenase: BSPP4475_03210.
5. Orotate + 5-Phospho-alpha-D-ribose 1-diphosphate => Orotidine 5'-phosphate. Orotidine 5'-phosphate + Diphosphate <=> Orotate + 5-Phospho-alpha-D-ribose 1-diphosphate (R01870, EC 2.4.2.10). Catalysed by orotate phosphoribosyltransferase: BSPP4475_06890.
6. Orotidine 5'-phosphate => UMP. Orotidine 5'-phosphate <=> UMP + CO2 (R00965, EC 4.1.1.23). Catalysed by orotidine-5'-phosphate decarboxylase: pyrF (BSPP4475_06885).

NAD biosynthesis, tryptophan => quinolinate => NAD (module M00912, partly present)
1. L-Tryptophan => L-Formylkynurenine. Reaction R00678.
2. L-Formylkynurenine => L-Kynurenine. L-Formylkynurenine + H2O <=> Formate + L-Kynurenine (R01959, EC 3.5.1.9). Catalysed by arylformamidase: BSPP4475_08450.
3. L-Kynurenine => 3-Hydroxy-L-kynurenine. Reaction R01960.
4. 3-Hydroxy-L-kynurenine => 3-Hydroxyanthranilate. Reaction R02668.
5. 3-Hydroxyanthranilate => 2-Amino-3-carboxymuconate semialdehyde. 3-Hydroxyanthranilate + Oxygen <=> 2-Amino-3-carboxymuconate semialdehyde (R02665, EC 1.13.11.6). Catalysed by 3-hydroxyanthranilate 3,4-dioxygenase: nbaC (BSPP4475_07435).
6. 2-Amino-3-carboxymuconate semialdehyde => Quinolinate. Quinolinate + H2O <=> 2-Amino-3-carboxymuconate semialdehyde (R04293). Non-enzymatic.
7. Quinolinate => Nicotinate D-ribonucleotide. Reaction R03348 (nadC), as in step 3 of module M00115.
8. Nicotinate D-ribonucleotide => Deamino-NAD+. Reaction R03005 (BSPP4475_13260), as in step 4 of module M00115.
9. Deamino-NAD+ => NAD+. Reaction R00189 (BSPP4475_05630), as in step 5 of module M00115.

Menaquinone biosynthesis, futalosine pathway (module M00930, partly present)
1. Chorismate => 3-[(1-Carboxyvinyl)oxy]benzoate. Chorismate <=> 3-[(1-Carboxyvinyl)oxy]benzoate + H2O (R10666, EC 4.2.1.151). Catalysed by chorismate dehydratase: BSPP4475_11015.
2. 3-[(1-Carboxyvinyl)oxy]benzoate => 6-Amino-6-deoxyfutalosine. S-Adenosyl-L-methionine + 3-[(1-Carboxyvinyl)oxy]benzoate + H2O <=> 6-Amino-6-deoxyfutalosine + L-Methionine + HCO3- (R10667, EC 2.5.1.120). Catalysed by aminodeoxyfutalosine synthase: mqnE (BSPP4475_03860).
3. 6-Amino-6-deoxyfutalosine => Futalosine. Reaction R10695.
4. Futalosine => Dehypoxanthine futalosine. Futalosine + H2O <=> Dehypoxanthine futalosine + Hypoxanthine (R08587, EC 3.2.2.26). Catalysed by futalosine hydrolase: BSPP4475_17115.
5. Dehypoxanthine futalosine => Cyclic dehypoxanthine futalosine. Dehypoxanthine futalosine + S-Adenosyl-L-methionine <=> Cyclic dehypoxanthine futalosine + 5'-Deoxyadenosine + L-Methionine (R08588, EC 1.21.98.1). Catalysed by cyclic dehypoxanthinyl futalosine synthase: mqnC (BSPP4475_14860).
6. Cyclic dehypoxanthine futalosine => 1,4-Dihydroxy-6-naphthoate. Cyclic dehypoxanthine futalosine <=> 1,4-Dihydroxy-6-naphthoate + Glycerone (R08589, EC 4.1.99.29). Catalysed by 5,8-dihydroxy-2-naphthoate synthase: BSPP4475_17110.

C1-unit interconversion, prokaryotes (module M00140, partly present)
1. Tetrahydrofolate => 5,10-Methylenetetrahydrofolate. 5,10-Methylenetetrahydrofolate + Glycine + H2O <=> Tetrahydrofolate + L-Serine (R00945, EC 2.1.2.1). Catalysed by glycine hydroxymethyltransferase: BSPP4475_01075.
2. 5,10-Methylenetetrahydrofolate <=> 5,10-Methenyltetrahydrofolate. 5,10-Methylenetetrahydrofolate + NADP+ <=> 5,10-Methenyltetrahydrofolate + NADPH (R01220, EC 1.5.1.5). Catalysed by methylenetetrahydrofolate dehydrogenase (NADP+) / methenyltetrahydrofolate cyclohydrolase: folD (BSPP4475_11675).
3. 5,10-Methenyltetrahydrofolate <=> 10-Formyltetrahydrofolate. 5,10-Methenyltetrahydrofolate + H2O <=> 10-Formyltetrahydrofolate + H+ (R01655, EC 3.5.4.9). Catalysed by methylenetetrahydrofolate dehydrogenase (NADP+) / methenyltetrahydrofolate cyclohydrolase: folD.
4. 10-Formyltetrahydrofolate => Tetrahydrofolate. Reaction R00943.

Further reactions
(1R,6R)-6-Hydroxy-2-succinylcyclohexa-2,4-diene-1-carboxylate => 2-Succinylbenzoate. 2-Succinylbenzoate + H2O <=> (1R,6R)-6-Hydroxy-2-succinylcyclohexa-2,4-diene-1-carboxylate (R04031, EC 4.2.1.113). Catalysed by o-succinylbenzoate synthase: menC (BSPP4475_04880).
Demethylmenaquinol => Menaquinol. Demethylmenaquinol + S-Adenosyl-L-methionine <=> Menaquinol + S-Adenosyl-L-homocysteine (R09736, EC 2.1.1.163). Catalysed by demethylmenaquinone methyltransferase / 2-methoxy-6-polyprenyl-1,4-benzoquinol methylase: BSPP4475_11030.
4-Hydroxybenzoate + all-trans-Polyprenyl diphosphate => 4-Hydroxy-3-polyprenylbenzoate. all-trans-Polyprenyl diphosphate + 4-Hydroxybenzoate <=> 4-Hydroxy-3-polyprenylbenzoate + Diphosphate (R05000, EC 2.5.1.39). Catalysed by 4-hydroxybenzoate polyprenyltransferase: BSPP4475_11025.
4-Hydroxy-3-polyprenylbenzoate => 2-Polyprenylphenol. 2-Polyprenylphenol + CO2 <=> 4-Hydroxy-3-polyprenylbenzoate (R04985, EC 4.1.1.98). Catalysed by flavin prenyltransferase: ubiX (BSPP4475_11020).
2-Methoxy-6-all-trans-polyprenyl-1,4-benzoquinol => 5-Methoxy-2-methyl-3-(all-trans-polyprenyl)benzene-1,4-diol. S-Adenosyl-L-methionine + 2-Methoxy-6-all-trans-polyprenyl-1,4-benzoquinol <=> S-Adenosyl-L-homocysteine + 5-Methoxy-2-methyl-3-(all-trans-polyprenyl)benzene-1,4-diol (R09737, EC 2.1.1.201). Catalysed by demethylmenaquinone methyltransferase / 2-methoxy-6-polyprenyl-1,4-benzoquinol methylase: BSPP4475_11030.
D-Fructose 6-phosphate => D-Mannose 6-phosphate. D-Mannose 6-phosphate <=> D-Fructose 6-phosphate (R00772, EC 5.3.1.8). Catalysed by mannose-6-phosphate isomerase: manA (BSPP4475_16120).
UDP-glucose => UDP-glucuronate. UDP-glucose + H2O + 2 NAD+ <=> UDP-glucuronate + 2 NADH + 2 H+ (R00286, EC 1.1.1.22). Catalysed by UDPglucose 6-dehydrogenase: BSPP4475_05960, BSPP4475_10700.
Thiamine => Thiamin diphosphate. ATP + Thiamine <=> AMP + Thiamin diphosphate (R00619, EC 2.7.6.2). Catalysed by thiamine pyrophosphokinase: BSPP4475_00730.
Phosphoenolpyruvate => (2R)-O-Phospho-3-sulfolactate. (2R)-O-Phospho-3-sulfolactate <=> Sulfite + Phosphoenolpyruvate (R07476, EC 4.4.1.19). Catalysed by phosphosulfolactate synthase: mutT (BSPP4475_11765).
(2R)-O-Phospho-3-sulfolactate => (2R)-3-Sulfolactate. (2R)-O-Phospho-3-sulfolactate + H2O <=> (2R)-3-Sulfolactate + Orthophosphate (R05789, EC 3.1.3.71). Catalysed by 2-phosphosulfolactate phosphatase: BSPP4475_10185, BSPP4475_11770.
8-Amino-7-(carboxyamino)nonanoate => Dethiobiotin. 8-Amino-7-(carboxyamino)nonanoate + ATP <=> Dethiobiotin + ADP + Orthophosphate (R12934, EC 6.3.3.3). Catalysed by dethiobiotin synthetase: bioD.
[Lipoyl-carrier protein E2]-N6-octanoyl-L-lysine => Enzyme N6-(dihydrolipoyl)lysine. [Lipoyl-carrier protein E2]-N6-octanoyl-L-lysine + [Fe-S] cluster scaffold protein carrying a [4Fe-4S]2+ cluster + 2 S-Adenosyl-L-methionine + 2 Reduced [2Fe-2S] ferredoxin + 8 H+ <=> Enzyme N6-(dihydrolipoyl)lysine + [Fe-S] cluster scaffold protein + 2 Hydrogen sulfide + 4 Fe2+ + 2 L-Methionine + 2 5'-Deoxyadenosine + 2 Oxidized [2Fe-2S] ferredoxin (R12423, EC 2.8.1.8). Catalysed by lipoyl synthase: lipA.
Fe-coproporphyrin III => Heme. Fe-coproporphyrin III + 2 S-Adenosyl-L-methionine <=> Heme + 2 CO2 + 2 5'-Deoxyadenosine + 2 L-Methionine (R12002, EC 1.3.98.6). Catalysed by AdoMet-dependent heme synthase: BSPP4475_16590.
D-Ribose 5-phosphate + D-Glyceraldehyde 3-phosphate + L-Glutamine => Pyridoxal phosphate. D-Ribose 5-phosphate + D-Glyceraldehyde 3-phosphate + L-Glutamine <=> Pyridoxal phosphate + L-Glutamate + 3 H2O + Orthophosphate (R10089, EC 4.3.3.6). Catalysed by pyridoxal 5'-phosphate synthase pdxS subunit: pdxS (BSPP4475_20560); pyridoxal 5'-phosphate synthase pdxT subunit: pdxT (BSPP4475_20555).
4-Amino-4-deoxychorismate => 4-Aminobenzoate. 4-Amino-4-deoxychorismate <=> 4-Aminobenzoate + Pyruvate (R05553, EC 4.1.3.38). Catalysed by 4-amino-4-deoxychorismate lyase: pabC (BSPP4475_19885).
Phylloquinone => Phylloquinol. Phylloquinone + NADH + H+ <=> Phylloquinol + NAD+ (R03816, EC 1.6.5.2). Catalysed by NAD(P)H dehydrogenase (quinone): BSPP4475_00715, BSPP4475_12705.
Heme => Heme O. Heme + H2O + trans,trans-Farnesyl diphosphate <=> Heme O + Diphosphate (R07411, EC 2.5.1.141). Catalysed by heme o synthase: cyoE (BSPP4475_03015).
Heme O => Heme A. Heme O + H2O + 2 Acceptor <=> Heme A + 2 Reduced acceptor (R07412, EC 1.17.99.9). Catalysed by heme a synthase: BSPP4475_03020.
GTP => 7,8-Dihydroneopterin 3'-triphosphate. GTP + H2O <=> 7,8-Dihydroneopterin 3'-triphosphate + Formate (R00424, EC 3.5.4.16). Catalysed by GTP cyclohydrolase IA: folE (BSPP4475_11065).
7,8-Dihydroneopterin 3'-triphosphate => 6-Pyruvoyltetrahydropterin. 7,8-Dihydroneopterin 3'-triphosphate <=> 6-Pyruvoyltetrahydropterin + Triphosphate (R04286, EC 4.2.3.12). Catalysed by 6-pyruvoyltetrahydropterin/6-carboxytetrahydropterin synthase: queD (BSPP4475_04110).
4-Methyl-5-(2-phosphooxyethyl)thiazole + 4-Amino-5-hydroxymethyl-2-methylpyrimidine diphosphate => Thiamin monophosphate. 4-Amino-5-hydroxymethyl-2-methylpyrimidine diphosphate + 4-Methyl-5-(2-phosphooxyethyl)thiazole <=> Diphosphate + Thiamin monophosphate (R03223, EC 2.5.1.3). Catalysed by thiamine-phosphate pyrophosphorylase: BSPP4475_09880.
Menaquinone => Menaquinol. Menaquinone + H+ + NADH <=> Menaquinol + NAD+ (R02964, EC 1.6.5.2). Catalysed by NAD(P)H dehydrogenase (quinone): BSPP4475_00715, BSPP4475_12705.
NAD+ => NADP+. ATP + NAD+ <=> ADP + NADP+ (R00104, EC 2.7.1.23). Catalysed by NAD+ kinase: BSPP4475_11640, BSPP4475_17345.
Dihydrofolate <=> Folate. Dihydrofolate + NAD+ <=> Folate + NADH + H+ (R02235, EC 1.5.1.3). Catalysed by dihydrofolate reductase: BSPP4475_04580.
Folate => Tetrahydrofolate. Tetrahydrofolate + 2 NAD+ <=> Folate + 2 NADH + 2 H+ (R00937, EC 1.5.1.3). Catalysed by dihydrofolate reductase: BSPP4475_04580.
Tetrahydrofolate <=> THF-L-glutamate. ATP + Tetrahydrofolate + L-Glutamate <=> ADP + Orthophosphate + THF-L-glutamate (R00942, EC 6.3.2.17). Catalysed by dihydrofolate synthase / folylpolyglutamate synthase: BSPP4475_14000.
Folate => Tetrahydrofolate. Tetrahydrofolate + 2 NADP+ <=> Folate + 2 NADPH + 2 H+ (R00940, EC 1.5.1.3). Catalysed by dihydrofolate reductase: BSPP4475_04580.
Dihydrofolate <=> Folate. Dihydrofolate + NADP+ <=> Folate + NADPH + H+ (R02236, EC 1.5.1.3). Catalysed by dihydrofolate reductase: BSPP4475_04580.
UDP-glucuronate <=> UDP-D-galacturonate (R01385, EC 5.1.3.6). Catalysed by UDP-glucuronate 4-epimerase: BSPP4475_05990.
Thiamine => 5-(2-Hydroxyethyl)-4-methylthiazole + 4-Amino-5-hydroxymethyl-2-methylpyrimidine. Thiamine + H2O <=> 4-Amino-5-hydroxymethyl-2-methylpyrimidine + 5-(2-Hydroxyethyl)-4-methylthiazole + H+ (R02133, EC 3.5.99.2). Catalysed by thiaminase (transcriptional activator TenA): tenA (BSPP4475_10060).
4-Amino-5-hydroxymethyl-2-methylpyrimidine => 4-Amino-2-methyl-5-(phosphooxymethyl)pyrimidine. ATP + 4-Amino-5-hydroxymethyl-2-methylpyrimidine <=> ADP + 4-Amino-2-methyl-5-(phosphooxymethyl)pyrimidine (R03471, EC 2.7.1.49). Catalysed by hydroxymethylpyrimidine/phosphomethylpyrimidine kinase: BSPP4475_12645.
5-(2-Hydroxyethyl)-4-methylthiazole => 4-Methyl-5-(2-phosphooxyethyl)thiazole. ATP + 5-(2-Hydroxyethyl)-4-methylthiazole <=> ADP + 4-Methyl-5-(2-phosphooxyethyl)thiazole (R04448, EC 2.7.1.50). Catalysed by hydroxyethylthiazole kinase: BSPP4475_06125.
Enzyme N6-(dihydrolipoyl)lysine <=> Enzyme N6-(lipoyl)lysine. Enzyme N6-(dihydrolipoyl)lysine + NAD+ <=> Enzyme N6-(lipoyl)lysine + NADH + H+ (R07618, EC 1.8.1.4). Catalysed by dihydrolipoyl dehydrogenase: lpdA (BSPP4475_03195), lpdA (BSPP4475_09555), lpdA (BSPP4475_11530).
Pyridoxal <=> Pyridoxal phosphate. ATP + Pyridoxal <=> ADP + Pyridoxal phosphate (R00174, EC 2.7.1.35). Catalysed by pyridoxine kinase: pdxK (BSPP4475_06195).
L-Methionine => S-Adenosyl-L-methionine. Orthophosphate + Diphosphate + S-Adenosyl-L-methionine <=> ATP + L-Methionine + H2O (R00177, EC 2.5.1.6). Catalysed by S-adenosylmethionine synthetase: metK (BSPP4475_02025).
Nicotinate => Nicotinate D-ribonucleotide. Nicotinate D-ribonucleotide + Diphosphate + ADP + Orthophosphate <=> Nicotinate + 5-Phospho-alpha-D-ribose 1-diphosphate + ATP + H2O + H+ (R01724, EC 6.3.4.21). Catalysed by nicotinate phosphoribosyltransferase: BSPP4475_06940.
Cob(I)alamin => Cobamide coenzyme. ATP + Cob(I)alamin <=> Triphosphate + Cobamide coenzyme (R01492, EC 2.5.1.17). Catalysed by cob(I)alamin adenosyltransferase: BSPP4475_16770; cob(I)alamin adenosyltransferase: cobO.
Pyridoxine <=> Pyridoxine phosphate. ATP + Pyridoxine <=> ADP + Pyridoxine phosphate (R01909, EC 2.7.1.35). Catalysed by pyridoxine kinase: pdxK.
3-(4-Hydroxyphenyl)pyruvate => Homogentisate. 3-(4-Hydroxyphenyl)pyruvate + Oxygen <=> Homogentisate + CO2 (R02521, EC 1.13.11.27). Catalysed by 4-hydroxyphenylpyruvate dioxygenase: hppD (BSPP4475_04675).
L-Cysteine => [Enzyme]-S-sulfanylcysteine. [Enzyme]-cysteine + L-Cysteine <=> [Enzyme]-S-sulfanylcysteine + L-Alanine (R07460, EC 2.8.1.7). Catalysed by cysteine desulfurase: BSPP4475_05370, BSPP4475_13605.
Reduced FMN => Dimethylbenzimidazole. Reduced FMN + Oxygen <=> Dimethylbenzimidazole + D-Erythrose 4-phosphate + H2O (R09083, EC 1.13.11.79). Catalysed by 5,6-dimethylbenzimidazole synthase: bluB (BSPP4475_14955).
Octanoic acid => [Lipoyl-carrier protein E2]-N6-octanoyl-L-lysine. ATP + Octanoic acid + Lipoyl-carrier protein E2 <=> [Lipoyl-carrier protein E2]-N6-octanoyl-L-lysine + AMP + Diphosphate (R12429, EC 6.3.1.20). Catalysed by lipoate---protein ligase: BSPP4475_15545.
7,8-Dihydrobiopterin => Tetrahydrobiopterin. Tetrahydrobiopterin + NADP+ <=> 7,8-Dihydrobiopterin + NADPH + H+ (R11765, EC 1.5.1.3). Catalysed by dihydrofolate reductase: BSPP4475_04580.
THF-polyglutamate <=> THF-polyglutamate. ATP + THF-polyglutamate(n) + L-Glutamate <=> ADP + Orthophosphate + THF-polyglutamate(n+1) (R04241, EC 6.3.2.17). Catalysed by dihydrofolate synthase / folylpolyglutamate synthase: BSPP4475_14000.

Modules complete in this genome
Adenine ribonucleotide biosynthesis, IMP => ADP,ATP (M00049)
Pyrimidine ribonucleotide biosynthesis, UMP => UDP/UTP,CDP/CTP (M00052)
NAD biosynthesis, aspartate => quinolinate => NAD (M00115)
Pantothenate biosynthesis, valine/L-aspartate => pantothenate (M00119)
Coenzyme A biosynthesis, pantothenate => CoA (M00120)
Biotin biosynthesis, pimeloyl-ACP/CoA => biotin (M00123)
Pimeloyl-ACP biosynthesis, BioC-BioH pathway, malonyl-ACP => pimeloyl-ACP (M00572)
Lipoic acid biosynthesis, animals and bacteria, octanoyl-ACP => dihydrolipoyl-H => dihydrolipoyl-E2 (M00883)
Molybdenum cofactor biosynthesis, GTP => molybdenum cofactor (M00880)
Heme biosynthesis, bacteria, glutamyl-tRNA => coproporphyrin III => heme (M00926)
Pyridoxal phosphate biosynthesis, R5P + glyceraldehyde-3P + glutamine => pyridoxal-P (M00916)
